Pathway: Microbial metabolism in diverse environments - Terrisporobacter glycolicus
KEGG pathway tgc01120
Organism: Terrisporobacter glycolicus (Prokaryotes > Bacteria > Clostridia > Terrisporobacter)
The steps and any description are KEGG's general ones. This genome's genes are matched to them by orthology.
Only part of this genome's gene assignments is listed here.
Class: Pathway map

Reductive acetyl-CoA pathway (Wood-Ljungdahl pathway) (module M00377, complete in this genome):
(1) CO2 <=> CO. CO + H2O + 2 Oxidized ferredoxin <=> CO2 + 2 Reduced ferredoxin + 2 H+ (R07157, EC 1.2.7.4). Catalysed by anaerobic carbon-monoxide dehydrogenase iron sulfur subunit: L0P85_04970; anaerobic carbon-monoxide dehydrogenase catalytic subunit: cooS (L0P85_04965), cooS (L0P85_16925).
(2) From the substrate of step 1: CO2 <=> Formate. CO2 + Hydrogen <=> Formate (R12754, EC 1.17.98.5). Catalysed by formate dehydrogenase (hydrogenase) / hydrogen-dependent carbon dioxide reductase: fdhF (L0P85_00630).
(3) Formate + Tetrahydrofolate <=> 10-Formyltetrahydrofolate. Tetrahydrofolate + Formate + ATP <=> ADP + Orthophosphate + 10-Formyltetrahydrofolate (R00943, EC 6.3.4.3). Catalysed by formate--tetrahydrofolate ligase: L0P85_16360, L0P85_16915.
(4) 10-Formyltetrahydrofolate <=> 5,10-Methenyltetrahydrofolate. 5,10-Methenyltetrahydrofolate + H2O <=> 10-Formyltetrahydrofolate + H+ (R01655, EC 3.5.4.9). Catalysed by methylenetetrahydrofolate dehydrogenase (NADP+) / methenyltetrahydrofolate cyclohydrolase: L0P85_16440, L0P85_16905.
(5) 5,10-Methenyltetrahydrofolate <=> 5,10-Methylenetetrahydrofolate. 5,10-Methylenetetrahydrofolate + NADP+ <=> 5,10-Methenyltetrahydrofolate + NADPH (R01220, EC 1.5.1.5). Catalysed by methylenetetrahydrofolate dehydrogenase (NADP+) / methenyltetrahydrofolate cyclohydrolase: L0P85_16440, L0P85_16905.
(6) 5,10-Methylenetetrahydrofolate <=> 5-Methyltetrahydrofolate. 5-Methyltetrahydrofolate + NAD+ <=> 5,10-Methylenetetrahydrofolate + NADH + H+ (R07168, EC 1.5.1.54). Catalysed by methylenetetrahydrofolate reductase (NADH): L0P85_16895.
(7) CO + 5-Methyltetrahydrofolate <=> Tetrahydrofolate + Acetyl-CoA. 5-Methyltetrahydrofolate + Co(I) corrinoid protein + H+ <=> Methyl-Co(III) corrinoid protein + Tetrahydrofolate (R02289, EC 2.1.1.258). Catalysed by 5-methyltetrahydrofolate corrinoid/iron sulfur protein methyltransferase: acsE (L0P85_16870). Then: Acetyl-CoA + Co(I) corrinoid protein + H+ <=> CO + Methyl-Co(III) corrinoid protein + CoA (R08433, EC 2.3.1.169). Catalysed by acetyl-CoA synthase: acsB (L0P85_16865). Alternatively: Tetrahydrofolate + Acetyl-CoA <=> 5-Methyltetrahydrofolate + CoA + CO (R10243, EC 2.1.1.258, 2.3.1.169). Catalysed by acetyl-CoA decarbonylase/synthase, CODH/ACS complex subunit delta: acsD (L0P85_16880); acetyl-CoA decarbonylase/synthase, CODH/ACS complex subunit gamma: acsC (L0P85_16875); acetyl-CoA synthase: acsB; 5-methyltetrahydrofolate corrinoid/iron sulfur protein methyltransferase: acsE.

Pentose phosphate pathway, non-oxidative phase, fructose-6P => ribose-5P (module M00007, complete in this genome):
(1) D-Fructose 6-phosphate + D-Glyceraldehyde 3-phosphate <=> D-Erythrose 4-phosphate + D-Xylulose 5-phosphate (R01067, EC 2.2.1.1). Catalysed by transketolase: L0P85_00440, L0P85_00445, L0P85_18150, L0P85_18155.
(2) D-Erythrose 4-phosphate + D-Fructose 6-phosphate <=> Sedoheptulose 7-phosphate + D-Glyceraldehyde 3-phosphate. Sedoheptulose 7-phosphate + D-Glyceraldehyde 3-phosphate <=> D-Erythrose 4-phosphate + D-Fructose 6-phosphate (R08575, EC 2.2.1.2). Catalysed by transaldolase: fsa (L0P85_06730), fsa (L0P85_18145).
(3) Sedoheptulose 7-phosphate + D-Glyceraldehyde 3-phosphate <=> D-Ribose 5-phosphate + D-Xylulose 5-phosphate (R01641, EC 2.2.1.1). Catalysed by transketolase: L0P85_00440, L0P85_00445, L0P85_18150, L0P85_18155.
(4) D-Xylulose 5-phosphate <=> D-Ribulose 5-phosphate. D-Ribulose 5-phosphate <=> D-Xylulose 5-phosphate (R01529, EC 5.1.3.1). Catalysed by ribulose-phosphate 3-epimerase: rpe (L0P85_13295).
(5) D-Ribulose 5-phosphate <=> D-Ribose 5-phosphate. D-Ribose 5-phosphate <=> D-Ribulose 5-phosphate (R01056, EC 5.3.1.6). Catalysed by ribose 5-phosphate isomerase B: rpiB (L0P85_00360).

Phosphate acetyltransferase-acetate kinase pathway, acetyl-CoA => acetate (module M00579, complete in this genome):
(1) Acetyl-CoA <=> Acetyl phosphate. Acetyl-CoA + Orthophosphate <=> CoA + Acetyl phosphate (R00230, EC 2.3.1.8). Catalysed by putative phosphotransacetylase: L0P85_04390.
(2) Acetyl phosphate <=> Acetate. ATP + Acetate <=> ADP + Acetyl phosphate (R00315, EC 2.7.2.1). Catalysed by acetate kinase: L0P85_13240.

Reductive pentose phosphate cycle (Calvin cycle) (module M00165, partly present):
(1) CO2 + D-Ribulose 1,5-bisphosphate <=> 3-Phospho-D-glycerate. Reaction R00024.
(2) 3-Phospho-D-glycerate <=> 3-Phospho-D-glyceroyl phosphate. ATP + 3-Phospho-D-glycerate <=> ADP + 3-Phospho-D-glyceroyl phosphate (R01512, EC 2.7.2.3). Catalysed by phosphoglycerate kinase: L0P85_01240.
(3) 3-Phospho-D-glyceroyl phosphate <=> D-Glyceraldehyde 3-phosphate. D-Glyceraldehyde 3-phosphate + Orthophosphate + NAD+ <=> 3-Phospho-D-glyceroyl phosphate + NADH + H+ (R01061, EC 1.2.1.12). Catalysed by glyceraldehyde 3-phosphate dehydrogenase (phosphorylating): gap (L0P85_01235), gap (L0P85_07530).
(4) D-Glyceraldehyde 3-phosphate <=> Glycerone phosphate. Reaction R01015.
(5) D-Glyceraldehyde 3-phosphate + Glycerone phosphate <=> D-Fructose 1,6-bisphosphate. D-Fructose 1,6-bisphosphate <=> Glycerone phosphate + D-Glyceraldehyde 3-phosphate (R01068, EC 4.1.2.13). Catalysed by fructose-bisphosphate aldolase, class II: fba (L0P85_17210).
(6) D-Fructose 1,6-bisphosphate <=> D-Fructose 6-phosphate. D-Fructose 1,6-bisphosphate + H2O <=> D-Fructose 6-phosphate + Orthophosphate (R00762, EC 3.1.3.11). Catalysed by fructose-1,6-bisphosphatase II: glpX (L0P85_00315); fructose-1,6-bisphosphatase III: L0P85_04455.
(7) D-Fructose 6-phosphate + D-Glyceraldehyde 3-phosphate <=> D-Erythrose 4-phosphate + D-Xylulose 5-phosphate. Reaction R01067 (L0P85_00440, L0P85_00445, L0P85_18150, L0P85_18155), as in step 1 of module M00007.
(8) D-Erythrose 4-phosphate + Glycerone phosphate <=> Sedoheptulose 1,7-bisphosphate. Sedoheptulose 1,7-bisphosphate <=> Glycerone phosphate + D-Erythrose 4-phosphate (R01829, EC 4.1.2.13). Catalysed by fructose-bisphosphate aldolase, class II: fba.
(9) From the product of step 7: D-Erythrose 4-phosphate + D-Fructose 6-phosphate <=> Sedoheptulose 7-phosphate + D-Glyceraldehyde 3-phosphate. Reaction R08575 (fsa), as in step 2 of module M00007.
(10) From the product of step 8: Sedoheptulose 1,7-bisphosphate <=> Sedoheptulose 7-phosphate. Reaction R01845.
(11) Sedoheptulose 7-phosphate + D-Glyceraldehyde 3-phosphate <=> D-Ribose 5-phosphate + D-Xylulose 5-phosphate. Reaction R01641 (L0P85_00440, L0P85_00445, L0P85_18150, L0P85_18155), as in step 3 of module M00007.
(12) D-Ribose 5-phosphate <=> D-Ribulose 5-phosphate. Reaction R01056 (rpiB), as in step 5 of module M00007.
(13) From the product of step 11: D-Xylulose 5-phosphate <=> D-Ribulose 5-phosphate. Reaction R01529 (rpe), as in step 4 of module M00007.
(14) D-Ribulose 5-phosphate <=> D-Ribulose 1,5-bisphosphate. Reaction R01523.

Pentose phosphate pathway (Pentose phosphate cycle) (module M00004, partly present):
(1) beta-D-Glucose 6-phosphate <=> D-Glucono-1,5-lactone 6-phosphate. Reaction R02736 or R10907.
(2) D-Glucono-1,5-lactone 6-phosphate <=> 6-Phospho-D-gluconate. Reaction R02035.
(3) 6-Phospho-D-gluconate <=> D-Ribulose 5-phosphate. Reaction R01528 or R10221.
(4) D-Ribulose 5-phosphate <=> D-Xylulose 5-phosphate. Reaction R01529 (rpe), as in step 4 of module M00007.
(5) From the product of step 3: D-Ribulose 5-phosphate <=> D-Ribose 5-phosphate. Reaction R01056 (rpiB), as in step 5 of module M00007.
(6) D-Ribose 5-phosphate + D-Xylulose 5-phosphate <=> Sedoheptulose 7-phosphate + D-Glyceraldehyde 3-phosphate. Reaction R01641 (L0P85_00440, L0P85_00445, L0P85_18150, L0P85_18155), as in step 3 of module M00007.
(7) Sedoheptulose 7-phosphate + D-Glyceraldehyde 3-phosphate <=> D-Erythrose 4-phosphate + D-Fructose 6-phosphate. Reaction R08575 (fsa), as in step 2 of module M00007.
(8) D-Erythrose 4-phosphate + D-Xylulose 5-phosphate <=> D-Fructose 6-phosphate + D-Glyceraldehyde 3-phosphate. Reaction R01067 (L0P85_00440, L0P85_00445, L0P85_18150, L0P85_18155), as in step 1 of module M00007.
(9) D-Fructose 6-phosphate <=> alpha-D-Glucose 6-phosphate. alpha-D-Glucose 6-phosphate <=> D-Fructose 6-phosphate (R13199, EC 5.3.1.9). Catalysed by glucose-6-phosphate isomerase: L0P85_00885.
(10) alpha-D-Glucose 6-phosphate <=> beta-D-Glucose 6-phosphate (R02739, EC 5.3.1.9). Catalysed by glucose-6-phosphate isomerase: L0P85_00885.

Further reactions:
- Acetyl-CoA <=> Malonyl-CoA. ATP + Acetyl-CoA + HCO3- <=> ADP + Orthophosphate + Malonyl-CoA (R00742, EC 6.4.1.2). Catalysed by acetyl-CoA carboxylase, biotin carboxylase subunit: L0P85_01845, L0P85_13710; acetyl-CoA carboxylase carboxyl transferase subunit alpha: L0P85_01855; acetyl-CoA carboxylase carboxyl transferase subunit beta: accD (L0P85_01850); acetyl-CoA carboxylase biotin carboxyl carrier protein: accB (L0P85_01835), accB (L0P85_13715).
- (S)-Methylmalonyl-CoA <=> (R)-Methylmalonyl-CoA. (R)-Methylmalonyl-CoA <=> (S)-Methylmalonyl-CoA (R02765, EC 5.1.99.1). Catalysed by methylmalonyl-CoA/ethylmalonyl-CoA epimerase: mce (L0P85_02140).
- (R)-Methylmalonyl-CoA <=> Succinyl-CoA (R00833, EC 5.4.99.2). Catalysed by methylmalonyl-CoA mutase, N-terminal domain: L0P85_02125; methylmalonyl-CoA mutase, C-terminal domain: L0P85_02130.
- Fumarate <=> (S)-Malate. (S)-Malate <=> Fumarate + H2O (R01082, EC 4.2.1.2). Catalysed by fumarate hydratase subunit alpha: L0P85_03395; fumarate hydratase subunit beta: L0P85_03400.
- Acetoacetyl-CoA <=> Acetyl-CoA. 2 Acetyl-CoA <=> CoA + Acetoacetyl-CoA (R00238, EC 2.3.1.9). Catalysed by acetyl-CoA C-acetyltransferase: L0P85_15490.
- 2-Hydroxymuconate <=> gamma-Oxalocrotonate (R03966, EC 5.3.2.6). Catalysed by 4-oxalocrotonate tautomerase: L0P85_10115.
- Acetaldehyde <=> Acetyl-CoA. Acetaldehyde + CoA + NAD+ <=> Acetyl-CoA + NADH + H+ (R00228, EC 1.2.1.10). Catalysed by acetaldehyde dehydrogenase / alcohol dehydrogenase: adhE (L0P85_13795), adhE (L0P85_13820).
- 2-Hydroxy-5-methyl-cis,cis-muconate <=> 2-Oxo-5-methyl-cis-muconate (R05389, EC 5.3.2.6). Catalysed by 4-oxalocrotonate tautomerase: L0P85_10115.
- Acetyl-CoA <=> Pyruvate. 2 Reduced ferredoxin + Acetyl-CoA + CO2 + 2 H+ <=> 2 Oxidized ferredoxin + Pyruvate + CoA (R01196, EC 1.2.7.1, 1.2.7.11). Catalysed by 2-oxoglutarate/2-oxoacid ferredoxin oxidoreductase subunit beta: L0P85_17715; pyruvate-ferredoxin/flavodoxin oxidoreductase: nifJ (L0P85_09865).
- Acetyl-CoA <=> Pyruvate. Pyruvate + CoA + Oxidized flavodoxin <=> Acetyl-CoA + CO2 + Reduced flavodoxin (R10866, EC 1.2.8.1). Catalysed by pyruvate-ferredoxin/flavodoxin oxidoreductase: nifJ.
- Pyruvate <=> Phosphoenolpyruvate. ATP + Pyruvate + Orthophosphate <=> AMP + Phosphoenolpyruvate + Diphosphate (R00206, EC 2.7.9.1). Catalysed by pyruvate, orthophosphate dikinase: ppdK (L0P85_14435).
- Pyruvate <=> Oxaloacetate. ATP + Pyruvate + HCO3- <=> ADP + Orthophosphate + Oxaloacetate (R00344, EC 6.4.1.1). Catalysed by pyruvate carboxylase: L0P85_18800.
- Succinyl-CoA <=> 2-Oxoglutarate. 2 Reduced ferredoxin + Succinyl-CoA + CO2 + 2 H+ <=> 2 Oxidized ferredoxin + 2-Oxoglutarate + CoA (R01197, EC 1.2.7.11, 1.2.7.3). Catalysed by 2-oxoglutarate/2-oxoacid ferredoxin oxidoreductase subunit beta: L0P85_17715; 2-oxoglutarate ferredoxin oxidoreductase subunit delta: L0P85_17725; 2-oxoglutarate ferredoxin oxidoreductase subunit gamma: L0P85_17710.
- Isocitrate <=> cis-Aconitate. Isocitrate <=> cis-Aconitate + H2O (R01900, EC 4.2.1.3). Catalysed by aconitate hydratase: L0P85_09930.
- cis-Aconitate <=> Citrate. Citrate <=> cis-Aconitate + H2O (R01325, EC 4.2.1.3). Catalysed by aconitate hydratase: L0P85_09930.
- (R)-3-Hydroxybutanoyl-CoA <=> Crotonoyl-CoA. (R)-3-Hydroxybutanoyl-CoA <=> Crotonoyl-CoA + H2O (R03027, EC 4.2.1.55). Catalysed by 3-hydroxybutyryl-CoA dehydratase: L0P85_15475.
- (2S)-Ethylmalonyl-CoA <=> (2R)-Ethylmalonyl-CoA (R09979, EC 5.1.99.1). Catalysed by methylmalonyl-CoA/ethylmalonyl-CoA epimerase: mce.
- L-Glutamate <=> L-threo-3-Methylaspartate. L-threo-3-Methylaspartate <=> L-Glutamate (R00262, EC 5.4.99.1). Catalysed by methylaspartate mutase sigma subunit: glmS (L0P85_10070); methylaspartate mutase epsilon subunit: L0P85_10060.
- L-threo-3-Methylaspartate <=> Mesaconate. L-threo-3-Methylaspartate <=> Mesaconate + Ammonia (R03696, EC 4.3.1.2). Catalysed by methylaspartate ammonia-lyase: L0P85_10055.
- Glycine <=> L-Serine. 5,10-Methylenetetrahydrofolate + Glycine + H2O <=> Tetrahydrofolate + L-Serine (R00945, EC 2.1.2.1). Catalysed by glycine hydroxymethyltransferase: L0P85_01890.
- 2-Phospho-D-glycerate <=> Phosphoenolpyruvate. 2-Phospho-D-glycerate <=> Phosphoenolpyruvate + H2O (R00658, EC 4.2.1.11). Catalysed by enolase 1/2/3: eno (L0P85_01255).
- CO2 <=> Formylmethanofuran. Formylmethanofuran + 2 Oxidized ferredoxin + H2O <=> Methanofuran + 2 Reduced ferredoxin + CO2 + 2 H+ (R03015, EC 1.2.7.12). Catalysed by formylmethanofuran dehydrogenase subunit E: L0P85_01780, L0P85_07520.
- Acetyl-CoA <=> 5-Methyl-5,6,7,8-tetrahydromethanopterin. Acetyl-CoA + 5,6,7,8-Tetrahydromethanopterin <=> CoA + 5-Methyl-5,6,7,8-tetrahydromethanopterin + CO (R09096). Catalysed by acetyl-CoA decarbonylase/synthase, CODH/ACS complex subunit delta: acsD; acetyl-CoA decarbonylase/synthase, CODH/ACS complex subunit gamma: acsC.
- D-Glyceraldehyde <=> D-Glycerate. D-Glyceraldehyde + H2O + Oxidized ferredoxin <=> D-Glycerate + H+ + Reduced ferredoxin (R08571, EC 1.2.7.5). Catalysed by aldehyde:ferredoxin oxidoreductase: L0P85_15445.
- L-Aspartate <=> 4-Phospho-L-aspartate. ATP + L-Aspartate <=> ADP + 4-Phospho-L-aspartate (R00480, EC 2.7.2.4). Catalysed by aspartate kinase: L0P85_09990, dapG (L0P85_12435).
- 4-Phospho-L-aspartate <=> L-Aspartate 4-semialdehyde. L-Aspartate 4-semialdehyde + Orthophosphate + NADP+ <=> 4-Phospho-L-aspartate + NADPH + H+ (R02291, EC 1.2.1.11). Catalysed by aspartate-semialdehyde dehydrogenase: L0P85_01095.
- Ascorbate <=> L-Ascorbate 6-phosphate. Protein N(pi)-phospho-L-histidine + Ascorbate <=> Protein histidine + L-Ascorbate 6-phosphate (R07671, EC 2.7.1.194). Catalysed by ascorbate PTS system EIIA or EIIAB component: L0P85_18170; ascorbate PTS system EIIB component: L0P85_18165.
- Glycerone <=> Glycerone phosphate. ATP + Glycerone <=> ADP + Glycerone phosphate (R01011, EC 2.7.1.29). Catalysed by triose/dihydroxyacetone kinase / FAD-AMP lyase (cyclizing): dhaK (L0P85_10560).
- D-Fructose 6-phosphate <=> D-Fructose 1,6-bisphosphate. ATP + D-Fructose 6-phosphate <=> ADP + D-Fructose 1,6-bisphosphate (R00756, EC 2.7.1.11). Catalysed by 6-phosphofructokinase 1: pfkA (L0P85_00670).
- Sulfite <=> Hydrogen sulfide. Hydrogen sulfide + 3 NADP+ + 3 H2O <=> Sulfite + 3 NADPH + 3 H+ (R00858, EC 1.8.1.2). Catalysed by anaerobic sulfite reductase subunit C: asrC (L0P85_08035); anaerobic sulfite reductase subunit A: asrA (L0P85_08025); anaerobic sulfite reductase subunit B: asrB (L0P85_08030).
- CO <=> Acetyl-CoA. Acetyl-CoA + Tetrahydrosarcinapterin <=> CoA + 5-Methyl-H4SPT + CO (R10219). Catalysed by acetyl-CoA decarbonylase/synthase, CODH/ACS complex subunit delta: acsD; acetyl-CoA decarbonylase/synthase, CODH/ACS complex subunit gamma: acsC.
- Nitrite <=> Ammonia. Ammonia + 2 H2O + 6 Oxidized ferredoxin <=> Nitrite + 6 Reduced ferredoxin + 6 H+ (R00790, EC 1.7.7.1). Catalysed by ferredoxin-nitrite reductase: L0P85_09465, L0P85_15160.
- (Z)-But-2-ene-1,2,3-tricarboxylate <=> (2S,3R)-3-Hydroxybutane-1,2,3-tricarboxylate. (2S,3R)-3-Hydroxybutane-1,2,3-tricarboxylate <=> (Z)-But-2-ene-1,2,3-tricarboxylate + H2O (R04425, EC 4.2.1.99). Catalysed by aconitate hydratase A / 2-methylisocitrate dehydratase: L0P85_09930.
- Propanoyl-CoA <=> Propenoyl-CoA. Propanoyl-CoA + NAD+ <=> Propenoyl-CoA + NADH + H+ (R10161, EC 1.3.1.95). Catalysed by acrylyl-CoA reductase (NADH): L0P85_06205.
- Succinate <=> Succinyl-CoA. Succinyl-CoA + Acetate <=> Acetyl-CoA + Succinate (R10343, EC 2.8.3.18). Catalysed by succinyl-CoA:acetate CoA-transferase: L0P85_02120.
- Pyruvate <=> Phosphoenolpyruvate. ATP + Pyruvate <=> ADP + Phosphoenolpyruvate (R00200, EC 2.7.1.40). Catalysed by pyruvate kinase: pyk (L0P85_00675).
- Pyruvate <=> Acetyl-CoA. Pyruvate + CoA + NAD+ <=> Acetyl-CoA + CO2 + NADH + H+ (R00209, EC 1.2.1.104). Catalysed by dihydrolipoyl dehydrogenase: lpdA (L0P85_16890).
- Pyruvate <=> Acetyl-CoA. Acetyl-CoA + Formate <=> CoA + Pyruvate (R00212, EC 2.3.1.54). Catalysed by formate C-acetyltransferase: pflB (L0P85_06105), pflB (L0P85_16755).
- 2-Oxoglutarate <=> Succinyl-CoA. 2-Oxoglutarate + CoA + NAD+ <=> Succinyl-CoA + CO2 + NADH + H+ (R08549, EC 1.2.1.105). Catalysed by dihydrolipoyl dehydrogenase: lpdA.
- 4-Aminobutanoate <=> Succinate semialdehyde. 4-Aminobutanoate + 2-Oxoglutarate <=> Succinate semialdehyde + L-Glutamate (R01648, EC 2.6.1.19). Catalysed by 4-aminobutyrate aminotransferase: L0P85_12305.
- 5-Aminolevulinate <=> Porphobilinogen. 2 5-Aminolevulinate <=> Porphobilinogen + 2 H2O (R00036, EC 4.2.1.24). Catalysed by porphobilinogen synthase: hemB (L0P85_02440).
- Porphobilinogen <=> Hydroxymethylbilane. 4 Porphobilinogen + H2O <=> Hydroxymethylbilane + 4 Ammonia (R00084, EC 2.5.1.61). Catalysed by hydroxymethylbilane synthase: hemC (L0P85_02430).
- Hydroxymethylbilane <=> Uroporphyrinogen III. Hydroxymethylbilane <=> Uroporphyrinogen III + H2O (R03165, EC 4.2.1.75). Catalysed by uroporphyrinogen III methyltransferase / synthase: cobA (L0P85_02435).
- Uroporphyrinogen III <=> Precorrin 2. 2 S-Adenosyl-L-methionine + Uroporphyrinogen III <=> 2 S-Adenosyl-L-homocysteine + Precorrin 2 (R03194, EC 2.1.1.107). Catalysed by uroporphyrinogen III methyltransferase / synthase: cobA.
- Isocitrate <=> 2-Oxoglutarate. Isocitrate + NAD+ <=> 2-Oxoglutarate + CO2 + NADH + H+ (R00709, EC 1.1.1.41). Catalysed by isocitrate dehydrogenase (NAD+): L0P85_09925.
- 3-Phospho-D-glycerate <=> 3-Phosphonooxypyruvate. 3-Phospho-D-glycerate + NAD+ <=> 3-Phosphonooxypyruvate + NADH + H+ (R01513, EC 1.1.1.95). Catalysed by D-3-phosphoglycerate dehydrogenase / 2-oxoglutarate reductase: L0P85_02935.
- Glycerone phosphate <=> Methylglyoxal. Glycerone phosphate <=> Methylglyoxal + Orthophosphate (R01016, EC 4.2.3.3). Catalysed by methylglyoxal synthase: mgsA (L0P85_14820).
- D-Ribose 5-phosphate <=> 5-Phospho-alpha-D-ribose 1-diphosphate. ATP + D-Ribose 5-phosphate <=> AMP + 5-Phospho-alpha-D-ribose 1-diphosphate (R01049, EC 2.7.6.1). Catalysed by ribose-phosphate pyrophosphokinase: L0P85_00220.
- Glutaconyl-1-CoA <=> Crotonoyl-CoA. Glutaconyl-1-CoA <=> Crotonoyl-CoA + CO2 (R03028, EC 1.3.8.6, 7.2.4.5). Catalysed by carboxybiotin decarboxylase: L0P85_02160, L0P85_03005.
- L-Serine <=> O-Acetyl-L-serine. L-Serine + Acetyl-CoA <=> O-Acetyl-L-serine + CoA (R00586, EC 2.3.1.30). Catalysed by serine O-acetyltransferase: cysE (L0P85_07830).
- Hydrogen sulfide + O-Acetyl-L-serine <=> Acetate + L-Cysteine. O-Acetyl-L-serine + Hydrogen sulfide <=> L-Cysteine + Acetate (R00897, EC 2.5.1.47). Catalysed by cysteine synthase: cysK (L0P85_07825).
- L-Serine <=> 5,10-Methylenetetrahydromethanopterin. L-Serine + 5,6,7,8-Tetrahydromethanopterin <=> 5,10-Methylenetetrahydromethanopterin + Glycine + H2O (R09099, EC 2.1.2.1). Catalysed by glycine hydroxymethyltransferase: L0P85_01890.
- 2-Phospho-D-glycerate <=> 3-Phospho-D-glycerate (R01518, EC 5.4.2.12). Catalysed by 2,3-bisphosphoglycerate-independent phosphoglycerate mutase: gpmI (L0P85_01250).
- alpha-D-Glucose 6-phosphate <=> beta-D-Fructose 6-phosphate (R02740, EC 5.3.1.9). Catalysed by glucose-6-phosphate isomerase: L0P85_00885.
- Formate <=> CO2. Formate + NAD+ <=> H+ + CO2 + NADH (R00519, EC 1.17.1.9). Catalysed by formate dehydrogenase major subunit: L0P85_09755.
- Formylmethanofuran <=> Formate. Formylmethanofuran + H2O <=> Formate + Methanofuran (R08060, EC 1.2.7.12). Catalysed by formylmethanofuran dehydrogenase subunit E: L0P85_01780, L0P85_07520.
- L-Aspartate 4-semialdehyde <=> (2S,4S)-4-Hydroxy-2,3,4,5-tetrahydrodipicolinate. L-Aspartate 4-semialdehyde + Pyruvate <=> (2S,4S)-4-Hydroxy-2,3,4,5-tetrahydrodipicolinate + H2O (R10147, EC 4.3.3.7). Catalysed by 4-hydroxy-tetrahydrodipicolinate synthase: dapA (L0P85_01090).
- Ammonia <=> L-Glutamine. ATP + L-Glutamate + Ammonia <=> ADP + Orthophosphate + L-Glutamine (R00253, EC 6.3.1.2). Catalysed by glutamine synthetase: L0P85_06810, L0P85_12355.
- Acrylic acid <=> Acrylamide. Acrylic acid + Ammonia <=> Acrylamide + H2O (R05551, EC 3.5.1.4). Catalysed by amidase: L0P85_12030.
- 3'-Phosphoadenylyl sulfate <=> Adenylyl sulfate. 3'-Phosphoadenylyl sulfate + H2O <=> Adenylyl sulfate + Orthophosphate (R00508, EC 3.1.3.7). Catalysed by bifunctional oligoribonuclease and PAP phosphatase NrnA: L0P85_12480.
- Hydrogen sulfide <=> Sulfite. Sulfite + 3 NADH + 3 H+ <=> Hydrogen sulfide + 3 NAD+ + 3 H2O (R10146). Catalysed by anaerobic sulfite reductase subunit C: asrC; anaerobic sulfite reductase subunit A: asrA; anaerobic sulfite reductase subunit B: asrB.
- Hydrogen sulfide <=> Sulfur. Hydrogen sulfide + NAD+ <=> Sulfur + NADH + H+ (R10419, EC 1.8.1.18). Catalysed by CoA-dependent NAD(P)H sulfur oxidoreductase: L0P85_16315.
- Hydrogen sulfide <=> Sulfur. Hydrogen sulfide + NADP+ <=> Sulfur + NADPH + H+ (R10438, EC 1.8.1.18). Catalysed by CoA-dependent NAD(P)H sulfur oxidoreductase: L0P85_16315.
- Thiosulfate <=> Sulfite. Thiosulfate + Cyanide ion <=> Sulfite + Thiocyanate (R01931, EC 2.8.1.1). Catalysed by thiosulfate/3-mercaptopyruvate sulfurtransferase: L0P85_09460.
- D-Glucose 1-phosphate <=> UDP-glucose. UTP + D-Glucose 1-phosphate <=> Diphosphate + UDP-glucose (R00289, EC 2.7.7.9). Catalysed by UTP--glucose-1-phosphate uridylyltransferase: galU (L0P85_00310), galU (L0P85_03965).
- O-Phospho-L-serine <=> L-Serine. O-Phospho-L-serine + H2O <=> L-Serine + Orthophosphate (R00582, EC 3.1.3.3). Catalysed by phosphoserine phosphatase: L0P85_09540.
- Ethanol <=> Acetaldehyde. Ethanol + NAD+ <=> Acetaldehyde + NADH + H+ (R00754, EC 1.1.1.1). Catalysed by acetaldehyde dehydrogenase / alcohol dehydrogenase: adhE; alcohol dehydrogenase: L0P85_07440.
- D-Fructose 1-phosphate <=> Glycerone phosphate. D-Fructose 1-phosphate <=> Glycerone phosphate + D-Glyceraldehyde (R02568, EC 4.1.2.13). Catalysed by fructose-bisphosphate aldolase, class II: fba.
- alpha-D-Glucose <=> beta-D-Glucose (R01602, EC 5.1.3.3). Catalysed by aldose 1-epimerase: L0P85_15195.
- beta-D-Glucose <=> beta-D-Glucose 6-phosphate. ATP + beta-D-Glucose <=> ADP + beta-D-Glucose 6-phosphate (R01600, EC 2.7.1.2). Catalysed by glucokinase: L0P85_02790.
- alpha-D-Glucose <=> alpha-D-Glucose 6-phosphate. ATP + alpha-D-Glucose <=> ADP + alpha-D-Glucose 6-phosphate (R01786, EC 2.7.1.2). Catalysed by glucokinase: L0P85_02790.
- D-Glucose 1-phosphate <=> alpha-D-Glucose 6-phosphate (R00959, EC 5.4.2.2). Catalysed by phosphoglucomutase: L0P85_07490.
- Butanal <=> Butanoyl-CoA. Butanal + CoA + NAD+ <=> Butanoyl-CoA + NADH + H+ (R01172, EC 1.2.1.10). Catalysed by acetaldehyde dehydrogenase / alcohol dehydrogenase: adhE.
- Butanoyl-CoA <=> Crotonoyl-CoA. Butanoyl-CoA + NAD+ <=> Crotonoyl-CoA + NADH + H+ (R01171, EC 1.3.1.44). Catalysed by enoyl-[acyl-carrier protein] reductase / trans-2-enoyl-CoA reductase (NAD+): L0P85_15470.
- Butanoyl-CoA <=> Crotonoyl-CoA. Butanoyl-CoA + FAD <=> FADH2 + Crotonoyl-CoA (R01175, EC 1.3.8.1). Catalysed by butyryl-CoA dehydrogenase: L0P85_01270.
- L-Homoserine <=> O-Phospho-L-homoserine. ATP + L-Homoserine <=> ADP + O-Phospho-L-homoserine (R01771, EC 2.7.1.39). Catalysed by homoserine kinase: thrB (L0P85_10235).
- O-Phospho-L-homoserine <=> L-Threonine. O-Phospho-L-homoserine + H2O <=> L-Threonine + Orthophosphate (R01466, EC 4.2.3.1). Catalysed by threonine synthase: thrC (L0P85_10230).
- L-Threonine <=> Glycine. L-Threonine <=> Glycine + Acetaldehyde (R00751, EC 4.1.2.48). Catalysed by threonine aldolase: L0P85_09510.
- L-Homoserine <=> L-Aspartate 4-semialdehyde. L-Homoserine + NAD+ <=> L-Aspartate 4-semialdehyde + NADH + H+ (R01773, EC 1.1.1.3). Catalysed by homoserine dehydrogenase: L0P85_07505.
- L-Homoserine <=> L-Aspartate 4-semialdehyde. L-Homoserine + NADP+ <=> L-Aspartate 4-semialdehyde + NADPH + H+ (R01775, EC 1.1.1.3). Catalysed by homoserine dehydrogenase: L0P85_07505.
- L-Homoserine <=> O-Succinyl-L-homoserine. Succinyl-CoA + L-Homoserine <=> CoA + O-Succinyl-L-homoserine (R01777, EC 2.3.1.46). Catalysed by homoserine O-succinyltransferase/O-acetyltransferase: metA (L0P85_13690).
- (S)-Lactate <=> Pyruvate. (S)-Lactate + NAD+ <=> Pyruvate + NADH + H+ (R00703, EC 1.1.1.27). Catalysed by L-lactate dehydrogenase: L0P85_01695, L0P85_10155, L0P85_15205.
- N-Succinyl-LL-2,6-diaminoheptanedioate <=> LL-2,6-Diaminoheptanedioate. N-Succinyl-LL-2,6-diaminoheptanedioate + H2O <=> Succinate + LL-2,6-Diaminoheptanedioate (R02734, EC 3.5.1.18). Catalysed by succinyl-diaminopimelate desuccinylase: pepV (L0P85_11200).
- LL-2,6-Diaminoheptanedioate <=> meso-2,6-Diaminoheptanedioate (R02735, EC 5.1.1.7). Catalysed by diaminopimelate epimerase: dapF (L0P85_13375).
- meso-2,6-Diaminoheptanedioate <=> L-Lysine. meso-2,6-Diaminoheptanedioate <=> L-Lysine + CO2 (R00451, EC 4.1.1.20). Catalysed by diaminopimelate decarboxylase: L0P85_07380, lysA (L0P85_09985).
- D-Fructose <=> D-Fructose 1-phosphate. Protein N(pi)-phospho-L-histidine + D-Fructose <=> Protein histidine + D-Fructose 1-phosphate (R03232, EC 2.7.1.202). Catalysed by fructose PTS system EIIBC or EIIC component: L0P85_05480.
- D-Allose 6-phosphate <=> D-Allulose 6-phosphate (R09030, EC 5.3.1.6). Catalysed by ribose 5-phosphate isomerase B: rpiB.
- 2,3,4,5-Tetrahydrodipicolinate <=> (2S,4S)-4-Hydroxy-2,3,4,5-tetrahydrodipicolinate. 2,3,4,5-Tetrahydrodipicolinate + NAD+ + H2O <=> (2S,4S)-4-Hydroxy-2,3,4,5-tetrahydrodipicolinate + NADH + H+ (R04198, EC 1.17.1.8). Catalysed by 4-hydroxy-tetrahydrodipicolinate reductase: dapB (L0P85_01085), dapB (L0P85_11695).
- 2,3,4,5-Tetrahydrodipicolinate <=> (2S,4S)-4-Hydroxy-2,3,4,5-tetrahydrodipicolinate. 2,3,4,5-Tetrahydrodipicolinate + NADP+ + H2O <=> (2S,4S)-4-Hydroxy-2,3,4,5-tetrahydrodipicolinate + NADPH + H+ (R04199, EC 1.17.1.8). Catalysed by 4-hydroxy-tetrahydrodipicolinate reductase: dapB.
- 2,3,4,5-Tetrahydrodipicolinate <=> N-Succinyl-2-L-amino-6-oxoheptanedioate. Succinyl-CoA + 2,3,4,5-Tetrahydrodipicolinate + H2O <=> CoA + N-Succinyl-2-L-amino-6-oxoheptanedioate (R04365, EC 2.3.1.117). Catalysed by 2,3,4,5-tetrahydropyridine-2,6-dicarboxylate N-succinyltransferase: dapD (L0P85_01080).
- Chloroacetic acid <=> Glycolate. Chloroacetic acid + H2O <=> Glycolate + Hydrochloric acid (R05287, EC 3.8.1.2). Catalysed by 2-haloacid dehalogenase: L0P85_06530.
- trans-3-Chloro-2-propene-1-ol <=> trans-3-Chloroallyl aldehyde. trans-3-Chloro-2-propene-1-ol + NAD+ <=> trans-3-Chloroallyl aldehyde + NADH + H+ (R05233, EC 1.1.1.1). Catalysed by acetaldehyde dehydrogenase / alcohol dehydrogenase: adhE; alcohol dehydrogenase: L0P85_07440.
- cis-3-Chloro-2-propene-1-ol <=> cis-3-Chloroallyl aldehyde. cis-3-Chloro-2-propene-1-ol + NAD+ <=> cis-3-Chloroallyl aldehyde + NADH + H+ (R05234, EC 1.1.1.1). Catalysed by acetaldehyde dehydrogenase / alcohol dehydrogenase: adhE; alcohol dehydrogenase: L0P85_07440.
- Phenylpropanoate <=> trans-Cinnamate. Phenylpropanoate + NAD+ <=> trans-Cinnamate + NADH + H+ (R02252, EC 1.3.1.31). Catalysed by 2-enoate reductase: L0P85_08200.
- Lactoyl-CoA <=> (S)-Lactate. Lactoyl-CoA + Acetate <=> (S)-Lactate + Acetyl-CoA (R05508, EC 2.8.3.1). Catalysed by propionate CoA-transferase: L0P85_15485.
- 1-Hydroxymethylnaphthalene <=> 1-Naphthaldehyde. 1-Hydroxymethylnaphthalene + NAD+ <=> 1-Naphthaldehyde + NADH + H+ (R06917, EC 1.1.1.1). Catalysed by acetaldehyde dehydrogenase / alcohol dehydrogenase: adhE; alcohol dehydrogenase: L0P85_07440.
- (2-Naphthyl)methanol <=> 2-Naphthaldehyde. (2-Naphthyl)methanol + NAD+ <=> 2-Naphthaldehyde + NADH + H+ (R06927, EC 1.1.1.1). Catalysed by acetaldehyde dehydrogenase / alcohol dehydrogenase: adhE; alcohol dehydrogenase: L0P85_07440.
- 2-Phenylacetamide <=> Phenylacetic acid. 2-Phenylacetamide + H2O <=> Phenylacetic acid + Ammonia (R02540, EC 3.5.1.4). Catalysed by amidase: L0P85_12030.
- Benzamide <=> Benzoate. Benzamide + H2O <=> Benzoate + Ammonia (R05590, EC 3.5.1.4). Catalysed by amidase: L0P85_12030.
- 2,4-Diamino-6-nitrotoluene <=> 2,4-Diamino-6-hydroxylaminotoluene (R08034, EC 1.12.99.6, 1.2.7.4). Catalysed by anaerobic carbon-monoxide dehydrogenase iron sulfur subunit: L0P85_04970; anaerobic carbon-monoxide dehydrogenase catalytic subunit: cooS; hydrogenase large subunit: L0P85_09060; hydrogenase small subunit: L0P85_09055.

Modules complete in this genome:
- Reductive acetyl-CoA pathway (Wood-Ljungdahl pathway) (M00377)
- Pentose phosphate pathway, non-oxidative phase, fructose-6P => ribose-5P (M00007)
- Phosphate acetyltransferase-acetate kinase pathway, acetyl-CoA => acetate (M00579)
- Sulfur reduction, sulfur => sulfide (M00986)
